Reactions with no subsystem in Bifidobacterium longum subsp. infantis
Subsystem of Bifidobacterium longum infantis ATCC 15697 (cgj-tang/MAMBO_MCMC_run), a genome-scale metabolic model of Bifidobacterium longum subsp. infantis. It holds 12 reactions and 7 genes.

reaction | equation | compartment | EC | gene rule | PMID
exchange reaction for Pyridoxamine | Pyridoxamine <=> | extracellular | - | 391904.5.peg.1702 [g182] | -
exchange reaction for Pyridoxal | Pyridoxal <=> | extracellular | - | 391904.5.peg.1702 [g182] | -
exchange reaction for Pyridoxine | Pyridoxine <=> | extracellular | - | 391904.5.peg.1702 [g182] | -
Ferricytochrome-c:Fe2+ oxidoreductase | Fe2+ + Ferricytochrome c => Fe3+ + Ferrocytochrome C | cytosol | 1.9.99.1 | - | -
biomass0 | 0.0078094 acyl carrier protein + 0.092476 Peptidoglycan polymer (n subunits) + 0.50006 L-alanine + 0.0078094 S-Adenosyl-L-methionine + 0.28827 L-argininium(1+) + 0.23468 L-asparagine + 0.23468 L-aspartate(1-) + 40.1701 ATP + 0.0078094 calcium(2+) + 0.0078094 Chloride + 0.0078094 CoA + 0.0078094 Co2+ + 0.12988 CTP + 0.0078094 Cu2+ + 0.08898 L-cysteine + 0.011747 dATP + 0.011747 dCTP + 0.011747 dGTP + DNA replication + 0.011747 dTTP + 0.0078094 FAD + 0.0078094 Fe2+ + 0.0078094 Fe3+ + 0.25601 L-glutamine + 0.25601 L-glutamate(1-) + 0.5958 Glycine + 0.2091 GTP + 34.7965 H2O + 0.092623 L-histidine + 0.28255 L-isoleucine + 0.0078094 potassium + 0.43866 L-leucine + 0.33355 L-lysinium(1+) + 0.14934 L-methionine + 0.0078094 magnesium + 0.0078094 Mn2+ + 0.0078094 NAD+ + 0.0078094 NADP+ + 0.18056 L-phenylalanine + 0.21543 L-proline + Protein biosynthesis + 0.0078094 Pyridoxal 5'-phosphate + 0.0078094 Riboflavin + RNA transcription + 0.2097 L-serine + 0.0078094 sulfate + 0.24665 L-threonine + 0.055157 L-tryptophan + 0.13425 L-tyrosine + 0.092476 Undecaprenyl diphosphate + 0.14027 UTP + 0.4116 L-valine + 0.0078094 Zinc => 0.092476 Peptidoglycan polymer (n-1 subunits) + 40 ADP + 0.0078094 apoprotein + Produced biomass + 40 H+ + 39.9922 phosphate + 0.6024 Diphosphate | cytosol | - | - | -
RE3351C | 5-Hydroxyisourate + H2O <=> (R)-Allantoin + CO2 | cytosol | - | - | -
ATP:(R)-glycerate 3-phosphotransferase Glycine, serine and threonine metabolism EC:2.7.1.31 | ATP + D-glycerate => 3-Phospho-D-glycerate + ADP + H+ | cytosol | 2.7.1.31 | 0000000.0.peg.1501 [g575] | -
Isocitrate:NADP+ oxidoreductase (decarboxylating) Citrate cycle (TCA cycle) EC:1.1.1.42 | Isocitrate + NADP+ <=> oxalatosuccinate(3-) + H+ + NADPH | cytosol | 1.1.1.42 | 0000000.0.peg.1046 [g574] | -
Oxalosuccinate:NADP+ oxidoreductase (decarboxylating) Citrate cycle (TCA cycle) EC:1.1.1.42 | oxalatosuccinate(3-) + H+ => 2-Oxoglutarate + CO2 | cytosol | 1.1.1.42 | 0000000.0.peg.1046 [g574] | -
Formamidopyrimidine nucleoside triphosphate 7,8-8,9-dihydrolase Folate biosynthesis EC:3.5.4.16 | Formamidopyrimidine nucleoside triphosphate + H2O => 2,5-Diaminopyrimidine nucleoside triphosphate + Formate + H+ | cytosol | 3.5.4.16 | 0000000.0.peg.535 [g245] | -
O-Acetyl-L-homoserine acetate-lyase | O-Acetyl-L-homoserine + Reduced thioredoxin + thiosulfate(2-) <=> acetate + H+ + L-homocysteine + Sulfite + Oxidized thioredoxin | cytosol | 2.5.1.49 | 391904.5.peg.1703 [g51] or 391904.8.peg.776 [g52] | -
Peptide-methionine thioredoxin-disulfide S-oxidoreductase | H2O + Peptide-L-methionine + Oxidized thioredoxin <=> Peptide-L-methionine (R)-S-oxide + Reduced thioredoxin | cytosol | - | 0000000.0.peg.88 [g306] | -